A KEGG organism pathway
Organism: Bartonella alsatica (Prokaryotes > Bacteria > Alphaproteobacteria > Bartonella) (part 4 of 4)
Projected from a reference pathway through KEGG orthologs, so not all of it need apply to this organism.

Further reactions
2-Oxoglutarate <=> Succinyl-CoA. 2-Oxoglutarate + CoA + NAD+ <=> Succinyl-CoA + CO2 + NADH + H+ (R08549, EC 1.2.1.105). Catalysed by 2-oxoglutarate dehydrogenase E1 component: HWV54_03875; dihydrolipoyl dehydrogenase: HWV54_03865, lpdA; 2-oxoglutarate dehydrogenase E2 component (dihydrolipoamide succinyltransferase): odhB.
D-Glutamate <=> D-Glutamine. D-Glutamine + H2O <=> D-Glutamate + Ammonia (R01579, EC 3.5.1.2). Catalysed by phosphoribosylformylglycinamidine synthase subunit PurQ / glutaminase: purQ.
(S)-Methylmalonate semialdehyde <=> Methylmalonate. (S)-Methylmalonate semialdehyde + NAD+ + H2O <=> Methylmalonate + NADH + H+ (R03869, EC 1.2.1.3). Catalysed by aldehyde dehydrogenase (NAD+): HWV54_05370.
Itaconate <=> Itaconyl-CoA. ATP + Itaconate + CoA <=> ADP + Orthophosphate + Itaconyl-CoA (R02404, EC 6.2.1.5). Catalysed by succinyl-CoA synthetase alpha subunit: sucD; succinyl-CoA synthetase beta subunit: sucC.
GTP <=> Guanosine 3'-diphosphate 5'-triphosphate. ATP + GTP <=> AMP + Guanosine 3'-diphosphate 5'-triphosphate (R00429, EC 2.7.6.5). Catalysed by GTP diphosphokinase / guanosine-3',5'-bis(diphosphate) 3'-diphosphatase: HWV54_05980.
Guanosine 3'-diphosphate 5'-triphosphate <=> Guanosine 3',5'-bis(diphosphate). Guanosine 3'-diphosphate 5'-triphosphate + H2O <=> Guanosine 3',5'-bis(diphosphate) + Orthophosphate (R03409, EC 3.6.1.11, 3.6.1.40). Catalysed by exopolyphosphatase / guanosine-5'-triphosphate,3'-diphosphate pyrophosphatase: HWV54_00710.
Guanosine 3',5'-bis(diphosphate) <=> GDP. Guanosine 3',5'-bis(diphosphate) + H2O <=> GDP + Diphosphate (R00336, EC 3.1.7.2). Catalysed by GTP diphosphokinase / guanosine-3',5'-bis(diphosphate) 3'-diphosphatase: HWV54_05980.
GDP <=> GTP. GTP + Pyruvate <=> GDP + Phosphoenolpyruvate (R00430, EC 2.7.1.40). Catalysed by pyruvate kinase: pyk.
dGTP <=> dGMP. dGTP + H2O <=> dGMP + Diphosphate (R01855, EC 3.6.1.-). Catalysed by XTP/dITP diphosphohydrolase: HWV54_04195.
dGTP <=> Deoxyguanosine. dGTP + H2O <=> Deoxyguanosine + Triphosphate (R01856, EC 3.1.5.1). Catalysed by dGTPase: HWV54_00765.
Deoxyguanosine <=> dGMP. dGMP + H2O <=> Deoxyguanosine + Orthophosphate (R01968, EC 3.1.3.89). Catalysed by 5'-nucleotidase: HWV54_06030.
Dihydrofolate <=> Folate. Dihydrofolate + NAD+ <=> Folate + NADH + H+ (R02235, EC 1.5.1.3). Catalysed by dihydrofolate reductase: HWV54_01300.
Folate <=> Tetrahydrofolate. Tetrahydrofolate + 2 NAD+ <=> Folate + 2 NADH + 2 H+ (R00937, EC 1.5.1.3). Catalysed by dihydrofolate reductase: HWV54_01300.
Folinic acid <=> 5,10-Methenyltetrahydrofolate. ATP + Folinic acid + H+ <=> ADP + Orthophosphate + 5,10-Methenyltetrahydrofolate (R02301, EC 6.3.3.2). Catalysed by 5-formyltetrahydrofolate cyclo-ligase: HWV54_02925.
Tetrahydrofolate <=> 10-Formyltetrahydrofolate. L-Methionyl-tRNA + 10-Formyltetrahydrofolate <=> Tetrahydrofolate + N-Formylmethionyl-tRNA (R03940, EC 2.1.2.9). Catalysed by methionyl-tRNA formyltransferase: HWV54_04290.
Tetrahydrofolate <=> 5,10-Methenyltetrahydrofolate. 5'-Phosphoribosylglycinamide + 5,10-Methenyltetrahydrofolate + H2O <=> 5'-Phosphoribosyl-N-formylglycinamide + Tetrahydrofolate (R04326, EC 2.1.2.2). Catalysed by phosphoribosylglycinamide formyltransferase 1: HWV54_00625.
Folate <=> Tetrahydrofolate. Tetrahydrofolate + 2 NADP+ <=> Folate + 2 NADPH + 2 H+ (R00940, EC 1.5.1.3). Catalysed by dihydrofolate reductase: HWV54_01300.
Dihydrofolate <=> Folate. Dihydrofolate + NADP+ <=> Folate + NADPH + H+ (R02236, EC 1.5.1.3). Catalysed by dihydrofolate reductase: HWV54_01300.
Adenosine <=> Adenine. Adenosine + Orthophosphate <=> Adenine + alpha-D-Ribose 1-phosphate (R01561, EC 2.4.2.1). Catalysed by purine-nucleoside/S-methyl-5'-thioadenosine phosphorylase / adenosine deaminase: pgeF.
dATP <=> dADP. dATP + Pyruvate <=> dADP + Phosphoenolpyruvate (R01138, EC 2.7.1.40). Catalysed by pyruvate kinase: pyk.
dADP <=> dAMP. ATP + dAMP <=> ADP + dADP (R01547, EC 2.7.4.3). Catalysed by adenylate kinase: HWV54_00925.
dAMP <=> Deoxyadenosine. dAMP + H2O <=> Deoxyadenosine + Orthophosphate (R02088, EC 3.1.3.89). Catalysed by 5'-nucleotidase: HWV54_06030.
Dimethylallyl diphosphate <=> tRNA containing 6-isopentenyladenosine. Dimethylallyl diphosphate + tRNA adenine <=> Diphosphate + tRNA containing 6-isopentenyladenosine (R01122, EC 2.5.1.75). Catalysed by tRNA dimethylallyltransferase: miaA (HWV54_01280).
D-Fructose 1-phosphate <=> Glycerone phosphate. D-Fructose 1-phosphate <=> Glycerone phosphate + D-Glyceraldehyde (R02568, EC 4.1.2.13). Catalysed by fructose-bisphosphate aldolase, class I: HWV54_03195.
D-Mannose <=> D-Mannose 6-phosphate. Protein N(pi)-phospho-L-histidine + D-Mannose <=> Protein histidine + D-Mannose 6-phosphate (R02630, EC 2.7.1.191). Catalysed by mannose PTS system EIIA component: HWV54_04220.
CTP <=> CMP. CTP + H2O <=> CMP + Diphosphate (R00515, EC 3.6.1.-). Catalysed by nucleoside triphosphate pyrophosphatase: maf (HWV54_02860), maf (HWV54_03965).
CDP <=> CMP. ATP + CMP <=> ADP + CDP (R00512, EC 2.7.4.25). Catalysed by CMP/dCMP kinase: HWV54_04385.
dCTP <=> dUTP. dCTP + H2O <=> dUTP + Ammonia (R02325, EC 3.5.4.13). Catalysed by dCTP deaminase: HWV54_05185.
dUDP <=> dUMP. ATP + dUMP <=> ADP + dUDP (R02098, EC 2.7.4.9). Catalysed by dTMP kinase: HWV54_00575.
L-Serine <=> Dehydroalanine. L-Serine <=> Dehydroalanine + H2O (R00590, EC 4.3.1.17). Catalysed by L-serine dehydratase: HWV54_00105.
L-Serine <=> 5,10-Methylenetetrahydromethanopterin. L-Serine + 5,6,7,8-Tetrahydromethanopterin <=> 5,10-Methylenetetrahydromethanopterin + Glycine + H2O (R09099, EC 2.1.2.1). Catalysed by glycine hydroxymethyltransferase: HWV54_00005.
Heme <=> Heme O. Heme + H2O + trans,trans-Farnesyl diphosphate <=> Heme O + Diphosphate (R07411, EC 2.5.1.141). Catalysed by heme o synthase: HWV54_05655.
Heme O <=> Heme A. Heme O + H2O + 2 Acceptor <=> Heme A + 2 Reduced acceptor (R07412, EC 1.17.99.9). Catalysed by heme a synthase: HWV54_06815.
Hydroxyproline <=> L-1-Pyrroline-3-hydroxy-5-carboxylate. Hydroxyproline + NAD+ <=> L-1-Pyrroline-3-hydroxy-5-carboxylate + NADH + H+ (R03291, EC 1.5.1.2). Catalysed by pyrroline-5-carboxylate reductase: HWV54_01915.
Hydroxyproline <=> L-1-Pyrroline-3-hydroxy-5-carboxylate. Hydroxyproline + NADP+ <=> L-1-Pyrroline-3-hydroxy-5-carboxylate + NADPH + H+ (R03293, EC 1.5.1.2). Catalysed by pyrroline-5-carboxylate reductase: HWV54_01915.
alpha-D-Ribose 1-phosphate <=> D-Ribose 5-phosphate (R01057, EC 5.4.2.2). Catalysed by phosphoglucomutase: HWV54_02665.
UMP <=> UTP. UTP + H2O <=> UMP + Diphosphate (R00662, EC 3.6.1.-). Catalysed by nucleoside triphosphate pyrophosphatase: maf.
Thiamin diphosphate <=> Thiamin triphosphate. Thiamin diphosphate + ADP <=> Thiamin triphosphate + AMP (R11319, EC 2.7.4.3). Catalysed by adenylate kinase: HWV54_00925.
Inositol 1-phosphate <=> myo-Inositol. Inositol 1-phosphate + H2O <=> myo-Inositol + Orthophosphate (R01185, EC 3.1.3.25). Catalysed by myo-inositol-1(or 4)-monophosphatase: HWV54_03180, HWV54_05215.
2-Polyprenyl-6-methoxyphenol <=> 2-Polyprenyl-6-methoxy-1,4-benzoquinone. 2-Polyprenyl-6-methoxyphenol + Oxygen <=> 2-Polyprenyl-6-methoxy-1,4-benzoquinone + H2O (R08773, EC 1.14.13.-). Catalysed by 2-octaprenyl-6-methoxyphenol hydroxylase: HWV54_00535, HWV54_03430.
2-Polyprenyl-6-methoxy-1,4-benzoquinone <=> 2-Polyprenyl-3-methyl-6-methoxy-1,4-benzoquinone. 2-Polyprenyl-6-methoxy-1,4-benzoquinone + S-Adenosyl-L-methionine <=> 2-Polyprenyl-3-methyl-6-methoxy-1,4-benzoquinone + S-Adenosyl-L-homocysteine (R08774). Catalysed by demethylmenaquinone methyltransferase / 2-methoxy-6-polyprenyl-1,4-benzoquinol methylase: ubiE.
Links Ubiquinol and Ubiquinone. 2 Ubiquinol + Oxygen + 8 H+ <=> 2 Ubiquinone + 2 H2O + 8 H+ (R11335, EC 7.1.1.3). Catalysed by cytochrome o ubiquinol oxidase subunit II: cyoA (HWV54_04505); cytochrome o ubiquinol oxidase subunit I: cyoB (HWV54_04510).
Carboxynorspermidine <=> Norspermidine. Carboxynorspermidine <=> Norspermidine + CO2 (R09082, EC 4.1.1.96). Catalysed by carboxynorspermidine decarboxylase: HWV54_03855.
meso-2,6-Diaminoheptanedioate <=> UDP-N-acetylmuramoyl-L-alanyl-gamma-D-glutamyl-meso-2,6-diaminopimelate. ATP + UDP-N-acetylmuramoyl-L-alanyl-D-glutamate + meso-2,6-Diaminoheptanedioate <=> ADP + Orthophosphate + UDP-N-acetylmuramoyl-L-alanyl-gamma-D-glutamyl-meso-2,6-diaminopimelate (R02788, EC 6.3.2.13). Catalysed by UDP-N-acetylmuramoyl-L-alanyl-D-glutamate--2,6-diaminopimelate ligase: HWV54_01450.
UDP-N-acetylmuramoyl-L-alanyl-gamma-D-glutamyl-meso-2,6-diaminopimelate <=> UDP-N-acetylmuramoyl-L-alanyl-D-glutamyl-6-carboxy-L-lysyl-D-alanyl-D-alanine. ATP + UDP-N-acetylmuramoyl-L-alanyl-gamma-D-glutamyl-meso-2,6-diaminopimelate + D-Alanyl-D-alanine <=> ADP + Orthophosphate + UDP-N-acetylmuramoyl-L-alanyl-D-glutamyl-6-carboxy-L-lysyl-D-alanyl-D-alanine (R04617, EC 6.3.2.10). Catalysed by UDP-N-acetylmuramoyl-tripeptide--D-alanyl-D-alanine ligase: murF (HWV54_01445).
UDP-N-acetylmuramoyl-L-alanyl-D-glutamyl-6-carboxy-L-lysyl-D-alanyl-D-alanine <=> Undecaprenyl-diphospho-N-acetylmuramoyl-L-alanyl-D-glutamyl-meso-2,6-diaminopimeloyl-D-alanyl-D-alanine. UDP-N-acetylmuramoyl-L-alanyl-D-glutamyl-6-carboxy-L-lysyl-D-alanyl-D-alanine + di-trans,poly-cis-Undecaprenyl phosphate <=> UMP + Undecaprenyl-diphospho-N-acetylmuramoyl-L-alanyl-D-glutamyl-meso-2,6-diaminopimeloyl-D-alanyl-D-alanine (R05630, EC 2.7.8.13). Catalysed by phospho-N-acetylmuramoyl-pentapeptide-transferase: HWV54_01440.
Undecaprenyl-diphospho-N-acetylmuramoyl-L-alanyl-D-glutamyl-meso-2,6-diaminopimeloyl-D-alanyl-D-alanine <=> Undecaprenyl-diphospho-N-acetylmuramoyl-(N-acetylglucosamine)-L-alanyl-D-glutamyl-meso-2,6-diaminopimeloyl-D-alanyl-D-alanine. Undecaprenyl-diphospho-N-acetylmuramoyl-L-alanyl-D-glutamyl-meso-2,6-diaminopimeloyl-D-alanyl-D-alanine + UDP-N-acetyl-alpha-D-glucosamine <=> Undecaprenyl-diphospho-N-acetylmuramoyl-(N-acetylglucosamine)-L-alanyl-D-glutamyl-meso-2,6-diaminopimeloyl-D-alanyl-D-alanine + UDP (R05032, EC 2.4.1.227). Catalysed by UDP-N-acetylglucosamine--N-acetylmuramyl-(pentapeptide) pyrophosphoryl-undecaprenol N-acetylglucosamine transferase: HWV54_01425.
D-Glucuronolactone <=> D-Glucarate. D-Glucuronolactone + NAD+ + 2 H2O <=> D-Glucarate + NADH + H+ (R02957, EC 1.2.1.3). Catalysed by aldehyde dehydrogenase (NAD+): HWV54_05370.
Indole-3-acetaldehyde <=> Indole-3-acetate. Indole-3-acetaldehyde + NAD+ + H2O <=> Indole-3-acetate + NADH + H+ (R02678, EC 1.2.1.3). Catalysed by aldehyde dehydrogenase (NAD+): HWV54_05370.
Nicotinate D-ribonucleotide <=> Nicotinate. Nicotinate D-ribonucleotide + Diphosphate + ADP + Orthophosphate <=> Nicotinate + 5-Phospho-alpha-D-ribose 1-diphosphate + ATP + H2O + H+ (R01724, EC 6.3.4.21). Catalysed by nicotinate phosphoribosyltransferase: pncB (HWV54_04370).
Nicotinate <=> Nicotinamide. Nicotinamide + H2O <=> Nicotinate + Ammonia (R01268, EC 3.5.1.19). Catalysed by nicotinamidase/pyrazinamidase: pncA (HWV54_01495).
NAD+ <=> NADP+. ATP + NAD+ <=> ADP + NADP+ (R00104, EC 2.7.1.23). Catalysed by NAD+ kinase: HWV54_00280.
dGDP <=> dGTP. dGTP + Pyruvate <=> dGDP + Phosphoenolpyruvate (R01858, EC 2.7.1.40). Catalysed by pyruvate kinase: pyk.
dGDP <=> dGMP. ATP + dGMP <=> ADP + dGDP (R02090, EC 2.7.4.8). Catalysed by guanylate kinase: gmk.
dCDP <=> dCMP. ATP + dCMP <=> ADP + dCDP (R01665, EC 2.7.4.25). Catalysed by CMP/dCMP kinase: HWV54_04385.
L-Alanine <=> D-Alanine (R00401, EC 5.1.1.1). Catalysed by alanine racemase: alr (HWV54_02085).
Pyridoxal phosphate <=> Pyridoxamine phosphate. Pyridoxamine phosphate + H2O + Oxygen <=> Pyridoxal phosphate + Ammonia + Hydrogen peroxide (R00277, EC 1.4.3.5). Catalysed by pyridoxamine 5'-phosphate oxidase: pdxH.
dTTP <=> dTMP. dTTP + H2O <=> dTMP + Diphosphate (R11323, EC 3.6.1.-). Catalysed by nucleoside triphosphate pyrophosphatase: maf.
Thymidine <=> dTMP. dTMP + H2O <=> Thymidine + Orthophosphate (R01569, EC 3.1.3.89). Catalysed by 5'-nucleotidase: HWV54_06030.
Biotin <=> Biotinyl-5'-AMP. ATP + Biotin <=> Diphosphate + Biotinyl-5'-AMP (R01074, EC 6.3.4.15). Catalysed by BirA family transcriptional regulator, biotin operon repressor / biotin---[acetyl-CoA-carboxylase] ligase: HWV54_00415.
Biotinyl-5'-AMP <=> Holo-[carboxylase]. Biotinyl-5'-AMP + Apo-[carboxylase] <=> AMP + Holo-[carboxylase] (R05145, EC 6.3.4.15). Catalysed by BirA family transcriptional regulator, biotin operon repressor / biotin---[acetyl-CoA-carboxylase] ligase: HWV54_00415.
HCO3- <=> CO2. HCO3- + H+ <=> CO2 + H2O (R10092, EC 4.2.1.1). Catalysed by carbonic anhydrase: HWV54_03640.
Tetrahydrobiopterin <=> 7,8-Dihydrobiopterin. Tetrahydrobiopterin + NADP+ <=> 7,8-Dihydrobiopterin + NADPH + H+ (R11765, EC 1.5.1.3). Catalysed by dihydrofolate reductase: HWV54_01300.
Propanoate <=> Propanoyl-CoA. ATP + Propanoate + CoA <=> AMP + Diphosphate + Propanoyl-CoA (R00925, EC 6.2.1.1). Catalysed by acetyl-CoA synthetase: acs.
myo-Inositol 4-phosphate <=> myo-Inositol. myo-Inositol 4-phosphate + H2O <=> myo-Inositol + Orthophosphate (R01186, EC 3.1.3.25). Catalysed by myo-inositol-1(or 4)-monophosphatase: HWV54_03180, HWV54_05215.
4-Aminobutyraldehyde <=> 4-Aminobutanoate. 4-Aminobutyraldehyde + NADP+ + H2O <=> 4-Aminobutanoate + NADPH + H+ (R01986, EC 1.2.1.3). Catalysed by aldehyde dehydrogenase (NAD+): HWV54_05370.
4-Aminobutyraldehyde <=> 4-Aminobutanoate. 4-Aminobutyraldehyde + NAD+ + H2O <=> 4-Aminobutanoate + NADH + H+ (R02549, EC 1.2.1.3). Catalysed by aldehyde dehydrogenase (NAD+): HWV54_05370.
Carboxyspermidine <=> Spermidine. Carboxyspermidine <=> Spermidine + CO2 (R09081, EC 4.1.1.96). Catalysed by carboxynorspermidine decarboxylase: HWV54_03855.
3,4-Dihydroxymandelaldehyde <=> 3,4-Dihydroxyphenylethyleneglycol. 3,4-Dihydroxyphenylethyleneglycol + NAD+ <=> 3,4-Dihydroxymandelaldehyde + NADH + H+ (R04880, EC 1.1.1.1). Catalysed by alcohol dehydrogenase: HWV54_06770.
Creatinine <=> Creatine. Creatinine + H2O <=> Creatine (R01884, EC 3.5.2.10). Catalysed by creatinine amidohydrolase: HWV54_02155.
sn-Glycerol 3-phosphate <=> Glycerone phosphate. sn-Glycerol 3-phosphate + NAD+ <=> Glycerone phosphate + NADH + H+ (R00842, EC 1.1.1.94). Catalysed by glycerol-3-phosphate dehydrogenase (NAD(P)+): gpsA (HWV54_04525).
sn-Glycerol 3-phosphate <=> Glycerone phosphate. sn-Glycerol 3-phosphate + NADP+ <=> Glycerone phosphate + NADPH + H+ (R00844, EC 1.1.1.94). Catalysed by glycerol-3-phosphate dehydrogenase (NAD(P)+): gpsA.
sn-Glycerol 3-phosphate <=> Glycerone phosphate. sn-Glycerol 3-phosphate + FAD <=> Glycerone phosphate + FADH2 (R00848, EC 1.1.5.3). Catalysed by glycerol-3-phosphate dehydrogenase: glpD (HWV54_06520).
sn-Glycerol 3-phosphate <=> 1-Acyl-sn-glycerol 3-phosphate. Acyl phosphate + sn-Glycerol 3-phosphate <=> 1-Acyl-sn-glycerol 3-phosphate + Orthophosphate (R12241, EC 2.3.1.275). Catalysed by acyl phosphate:glycerol-3-phosphate acyltransferase: plsY (HWV54_06570).
CDP-diacylglycerol <=> Phosphatidylglycerophosphate. CDP-diacylglycerol + sn-Glycerol 3-phosphate <=> CMP + Phosphatidylglycerophosphate (R01801, EC 2.7.8.5). Catalysed by CDP-diacylglycerol---glycerol-3-phosphate 3-phosphatidyltransferase: pgsA (HWV54_06215).
CDP-diacylglycerol + Phosphatidylglycerol <=> Cardiolipin. Phosphatidylglycerol + CDP-diacylglycerol <=> Cardiolipin + CMP (R02030, EC 2.7.8.41). Catalysed by cardiolipin synthase (CMP-forming): pgsA.
Cardiolipin <=> Phosphatidylglycerol. Phosphatidylglycerol + Phosphatidylethanolamine <=> Cardiolipin + Ethanolamine (R11062, EC 2.7.8.-). Catalysed by cardiolipin synthase C: HWV54_04770.
D-Glucose 6-phosphate <=> D-Fructose 6-phosphate (R00771, EC 5.3.1.9). Catalysed by glucose-6-phosphate isomerase: pgi.
Cys-Gly <=> Glycine + L-Cysteine. Cys-Gly + H2O <=> L-Cysteine + Glycine (R00899, EC 3.4.11.1, 3.4.11.2). Catalysed by leucyl aminopeptidase: HWV54_04895; aminopeptidase N: pepN (HWV54_05880).
Glutathione <=> R-S-Glutathione. RX + Glutathione <=> Halide + R-S-Glutathione (R03522, EC 2.5.1.18). Catalysed by glutathione S-transferase: HWV54_01960.
R-S-Cysteinylglycine <=> S-Substituted L-cysteine. R-S-Cysteinylglycine + H2O <=> S-Substituted L-cysteine + Glycine (R04951, EC 3.4.11.1, 3.4.11.2). Catalysed by leucyl aminopeptidase: HWV54_04895; aminopeptidase N: pepN.
Glutathione disulfide <=> Glutathione. 2 Glutathione + NADP+ <=> Glutathione disulfide + NADPH + H+ (R00115, EC 1.8.1.7). Catalysed by glutathione reductase (NADPH): gor (HWV54_00255).
L-Asparagine <=> L-Aspartate. L-Asparagine + H2O <=> L-Aspartate + Ammonia (R00485, EC 3.5.1.1). Catalysed by L-asparaginase: HWV54_04905.
ITP <=> IMP. ITP + H2O <=> IMP + Diphosphate (R00720, EC 3.6.1.66). Catalysed by XTP/dITP diphosphohydrolase: HWV54_04195.
ITP <=> IDP. ATP + IDP <=> ADP + ITP (R00722, EC 2.7.4.6). Catalysed by nucleoside-diphosphate kinase: ndk.
Ethanol <=> Acetaldehyde. Ethanol + NAD+ <=> Acetaldehyde + NADH + H+ (R00754, EC 1.1.1.1). Catalysed by alcohol dehydrogenase: HWV54_06770.
Acyl-[acyl-carrier protein] <=> trans-2,3-Dehydroacyl-[acyl-carrier protein]. Acyl-[acyl-carrier protein] + NADP+ <=> trans-2,3-Dehydroacyl-[acyl-carrier protein] + NADPH + H+ (R01404, EC 1.3.1.10). Catalysed by enoyl-[acyl-carrier protein] reductase I: fabI.
Deoxycytidine <=> dCMP. dCMP + H2O <=> Deoxycytidine + Orthophosphate (R01664, EC 3.1.3.89). Catalysed by 5'-nucleotidase: HWV54_06030.
Pyridoxal <=> Pyridoxamine. Pyridoxamine + H2O + Oxygen <=> Pyridoxal + Ammonia + Hydrogen peroxide (R01710, EC 1.4.3.5). Catalysed by pyridoxamine 5'-phosphate oxidase: pdxH.
Pyridoxal <=> Pyridoxine. Pyridoxine + Oxygen <=> Pyridoxal + Hydrogen peroxide (R01711, EC 1.4.3.5). Catalysed by pyridoxamine 5'-phosphate oxidase: pdxH.
(R)-S-Lactoylglutathione <=> (R)-Lactate. (R)-S-Lactoylglutathione + H2O <=> Glutathione + (R)-Lactate (R01736, EC 3.1.2.6). Catalysed by hydroxyacylglutathione hydrolase: HWV54_01630, gloB (HWV54_03925).
Imidazole-4-acetaldehyde <=> Imidazole-4-acetate. Imidazole-4-acetaldehyde + NAD+ + H2O <=> Imidazole-4-acetate + NADH + H+ (R04065, EC 1.2.1.3). Catalysed by aldehyde dehydrogenase (NAD+): HWV54_05370.
Nicotinamide D-ribonucleotide <=> NAD+. ATP + Nicotinamide D-ribonucleotide <=> Diphosphate + NAD+ (R00137, EC 2.7.7.18). Catalysed by nicotinate-nucleotide adenylyltransferase: HWV54_04675.
Nicotinamide D-ribonucleotide <=> Nicotinate D-ribonucleotide. Nicotinamide D-ribonucleotide + H2O <=> Nicotinate D-ribonucleotide + Ammonia (R02322, EC 3.5.1.42). Catalysed by nicotinamide-nucleotide amidase: HWV54_06345.
Deoxyuridine <=> dUMP. dUMP + H2O <=> Deoxyuridine + Orthophosphate (R02102, EC 3.1.3.89). Catalysed by 5'-nucleotidase: HWV54_06030.
beta-D-Fructose 6-phosphate <=> alpha-D-Glucose 6-phosphate. alpha-D-Glucose 6-phosphate <=> beta-D-Fructose 6-phosphate (R02740, EC 5.3.1.9). Catalysed by glucose-6-phosphate isomerase: pgi.
3-Oxoacyl-[acyl-carrier protein] <=> (3R)-3-Hydroxyacyl-[acyl-carrier protein]. (3R)-3-Hydroxyacyl-[acyl-carrier protein] + NADP+ <=> 3-Oxoacyl-[acyl-carrier protein] + NADPH + H+ (R02767, EC 1.1.1.100). Catalysed by 3-oxoacyl-[acyl-carrier protein] reductase: fabG.
(3R)-3-Hydroxyacyl-[acyl-carrier protein] <=> trans-2,3-Dehydroacyl-[acyl-carrier protein]. (3R)-3-Hydroxyacyl-[acyl-carrier protein] <=> trans-2,3-Dehydroacyl-[acyl-carrier protein] + H2O (R10208, EC 4.2.1.59). Catalysed by 3-hydroxyacyl-[acyl-carrier protein] dehydratase / trans-2-decenoyl-[acyl-carrier protein] isomerase: fabA; 3-hydroxyacyl-[acyl-carrier-protein] dehydratase: fabZ.
UDP-N-acetylmuramoyl-L-alanine <=> UDP-N-acetylmuramoyl-L-alanyl-D-glutamate. ATP + UDP-N-acetylmuramoyl-L-alanine + D-Glutamate <=> ADP + Orthophosphate + UDP-N-acetylmuramoyl-L-alanyl-D-glutamate (R02783, EC 6.3.2.9). Catalysed by UDP-N-acetylmuramoylalanine--D-glutamate ligase: HWV54_01435.
UDP-N-acetylmuramoyl-L-alanyl-gamma-D-glutamyl-L-lysine <=> UDPMurNAc(oyl-L-Ala-D-gamma-Glu-L-Lys-D-Ala-D-Ala). ATP + UDP-N-acetylmuramoyl-L-alanyl-gamma-D-glutamyl-L-lysine + D-Alanyl-D-alanine <=> ADP + Orthophosphate + UDPMurNAc(oyl-L-Ala-D-gamma-Glu-L-Lys-D-Ala-D-Ala) (R04573, EC 6.3.2.10). Catalysed by UDP-N-acetylmuramoyl-tripeptide--D-alanyl-D-alanine ligase: murF.
UDPMurNAc(oyl-L-Ala-D-gamma-Glu-L-Lys-D-Ala-D-Ala) <=> MurAc(oyl-L-Ala-D-gamma-Glu-L-Lys-D-Ala-D-Ala)-diphospho-undecaprenol. UDPMurNAc(oyl-L-Ala-D-gamma-Glu-L-Lys-D-Ala-D-Ala) + di-trans,poly-cis-Undecaprenyl phosphate <=> UMP + MurAc(oyl-L-Ala-D-gamma-Glu-L-Lys-D-Ala-D-Ala)-diphospho-undecaprenol (R05629, EC 2.7.8.13). Catalysed by phospho-N-acetylmuramoyl-pentapeptide-transferase: HWV54_01440.
MurAc(oyl-L-Ala-D-gamma-Glu-L-Lys-D-Ala-D-Ala)-diphospho-undecaprenol <=> Undecaprenyl-diphospho-N-acetylmuramoyl-(N-acetylglucosamine)-L-alanyl-gamma-D-glutamyl-L-lysyl-D-alanyl-D-alanine. MurAc(oyl-L-Ala-D-gamma-Glu-L-Lys-D-Ala-D-Ala)-diphospho-undecaprenol + UDP-N-acetyl-alpha-D-glucosamine <=> Undecaprenyl-diphospho-N-acetylmuramoyl-(N-acetylglucosamine)-L-alanyl-gamma-D-glutamyl-L-lysyl-D-alanyl-D-alanine + UDP (R05662, EC 2.4.1.227). Catalysed by UDP-N-acetylglucosamine--N-acetylmuramyl-(pentapeptide) pyrophosphoryl-undecaprenol N-acetylglucosamine transferase: HWV54_01425.
XTP <=> Xanthosine 5'-phosphate. XTP + H2O <=> Xanthosine 5'-phosphate + Diphosphate (R02720, EC 3.6.1.66). Catalysed by XTP/dITP diphosphohydrolase: HWV54_04195.
Pantetheine <=> Pantetheine 4'-phosphate. ATP + Pantetheine <=> ADP + Pantetheine 4'-phosphate (R02971, EC 2.7.1.33). Catalysed by type I pantothenate kinase: HWV54_04900.
UDP-N-acetylmuramoyl-L-alanine <=> UDP-N-acetylmuramate. ATP + UDP-N-acetylmuramate + L-Alanine <=> ADP + Orthophosphate + UDP-N-acetylmuramoyl-L-alanine (R03193, EC 6.3.2.8). Catalysed by UDP-N-acetylmuramate--alanine ligase: HWV54_01420.
4-Trimethylammoniobutanal <=> 4-Trimethylammoniobutanoate. 4-Trimethylammoniobutanal + NAD+ + H2O <=> 4-Trimethylammoniobutanoate + NADH + H+ (R03283, EC 1.2.1.3). Catalysed by aldehyde dehydrogenase (NAD+): HWV54_05370.
2',3'-Cyclic AMP <=> 3'-AMP. 2',3'-Cyclic AMP + H2O <=> 3'-AMP (R03537, EC 3.1.4.16). Catalysed by 2',3'-cyclic-nucleotide 2'-phosphodiesterase: HWV54_02930.
2',3'-Cyclic UMP <=> 3'-UMP. 2',3'-Cyclic UMP + H2O <=> 3'-UMP (R03538, EC 3.1.4.16). Catalysed by 2',3'-cyclic-nucleotide 2'-phosphodiesterase: HWV54_02930.
Carbamate <=> Carbamoyl phosphate. ATP + Carbamate <=> ADP + Carbamoyl phosphate (R01395, EC 6.3.5.5). Catalysed by carbamoyl-phosphate synthase large subunit: carB; carbamoyl-phosphate synthase small subunit: carA.
L-Selenocysteine <=> L-Alanine + Hydrogen selenide. L-Selenocysteine + Reduced acceptor <=> Hydrogen selenide + L-Alanine + Acceptor (R03599, EC 4.4.1.16). Catalysed by cysteine desulfurase / selenocysteine lyase: HWV54_00510.
Glutaminyl-tRNA <=> L-Glutamyl-tRNA(Gln). Glutaminyl-tRNA + L-Glutamate + Orthophosphate + ADP <=> L-Glutamyl-tRNA(Gln) + L-Glutamine + ATP + H2O (R03905, EC 6.3.5.7). Catalysed by aspartyl-tRNA(Asn)/glutamyl-tRNA(Gln) amidotransferase subunit A: gatA (HWV54_06600); aspartyl-tRNA(Asn)/glutamyl-tRNA(Gln) amidotransferase subunit B: gatB (HWV54_06415); aspartyl-tRNA(Asn)/glutamyl-tRNA(Gln) amidotransferase subunit C: gatC (HWV54_06595).
2',3'-Cyclic CMP <=> 3'-CMP. 2',3'-Cyclic CMP + H2O <=> 3'-CMP (R03929, EC 3.1.4.16). Catalysed by 2',3'-cyclic-nucleotide 2'-phosphodiesterase: HWV54_02930.
5-Hydroxyindoleacetaldehyde <=> 5-Hydroxyindoleacetate. 5-Hydroxyindoleacetaldehyde + NAD+ + H2O <=> 5-Hydroxyindoleacetate + H+ + NADH (R04903, EC 1.2.1.3). Catalysed by aldehyde dehydrogenase (NAD+): HWV54_05370.
L-Selenomethionine <=> Selenomethionyl-tRNA(Met). ATP + L-Selenomethionine + tRNA(Met) <=> AMP + Diphosphate + Selenomethionyl-tRNA(Met) (R04773, EC 6.1.1.10). Catalysed by methionyl-tRNA synthetase: HWV54_00565.
2',3'-Cyclic GMP <=> Guanosine 3'-phosphate. 2',3'-Cyclic GMP + H2O <=> Guanosine 3'-phosphate (R05135, EC 3.1.4.16). Catalysed by 2',3'-cyclic-nucleotide 2'-phosphodiesterase: HWV54_02930.
trans-3-Chloroacrylic acid <=> trans-3-Chloroallyl aldehyde. trans-3-Chloroallyl aldehyde + H2O <=> trans-3-Chloroacrylic acid + 2 H+ (R05237, EC 1.2.1.3). Catalysed by aldehyde dehydrogenase (NAD+): HWV54_05370.
trans-3-Chloroallyl aldehyde <=> trans-3-Chloro-2-propene-1-ol. trans-3-Chloro-2-propene-1-ol + NAD+ <=> trans-3-Chloroallyl aldehyde + NADH + H+ (R05233, EC 1.1.1.1). Catalysed by alcohol dehydrogenase: HWV54_06770.
cis-3-Chloroacrylic acid <=> cis-3-Chloroallyl aldehyde. cis-3-Chloroallyl aldehyde + H2O <=> cis-3-Chloroacrylic acid + 2 H+ (R05238, EC 1.2.1.3). Catalysed by aldehyde dehydrogenase (NAD+): HWV54_05370.
cis-3-Chloroallyl aldehyde <=> cis-3-Chloro-2-propene-1-ol. cis-3-Chloro-2-propene-1-ol + NAD+ <=> cis-3-Chloroallyl aldehyde + NADH + H+ (R05234, EC 1.1.1.1). Catalysed by alcohol dehydrogenase: HWV54_06770.
Chloroacetic acid <=> Chloroacetaldehyde. Chloroacetaldehyde + NAD+ + H2O <=> Chloroacetic acid + NADH + H+ (R05286, EC 1.2.1.3). Catalysed by aldehyde dehydrogenase (NAD+): HWV54_05370.
(S)-2-Aminobutanoate <=> 2-Oxobutanoate. (S)-2-Aminobutanoate + 2-Oxoglutarate <=> 2-Oxobutanoate + L-Glutamate (R10991, EC 2.6.1.42). Catalysed by branched-chain amino acid aminotransferase: HWV54_00785.
(S)-2-Aminobutanoate <=> gamma-L-Glutamyl-L-2-aminobutyrate. ATP + L-Glutamate + (S)-2-Aminobutanoate <=> ADP + Orthophosphate + gamma-L-Glutamyl-L-2-aminobutyrate (R10993, EC 6.3.2.2). Catalysed by glutamate---cysteine ligase: HWV54_05445.
gamma-L-Glutamyl-L-2-aminobutyrate <=> Ophthalmate. ATP + gamma-L-Glutamyl-L-2-aminobutyrate + Glycine <=> ADP + Orthophosphate + Ophthalmate (R10994, EC 6.3.2.3). Catalysed by glutathione synthase: gshB.
H. pylori KDO2-lipid IVA <=> Stearoyl-KDO2-lipid IVA. Octadecanoyl-[acyl-carrier protein] + H. pylori KDO2-lipid IVA <=> Stearoyl-KDO2-lipid IVA + Acyl-carrier protein (R12193, EC 2.3.1.-). Catalysed by Kdo2-lipid IVA lauroyltransferase/acyltransferase: HWV54_06765.
Acyl-[acyl-carrier protein] <=> Acyl phosphate. Acyl-[acyl-carrier protein] + Orthophosphate <=> Acyl phosphate + Acyl-carrier protein (R12240, EC 2.3.1.274). Catalysed by phosphate acyltransferase: plsX (HWV54_00045).
Acyl-[acyl-carrier protein] + Malonyl-[acyl-carrier protein] <=> 3-Oxoacyl-[acyl-carrier protein] + CO2 + Acyl-carrier protein (R02768, EC 2.3.1.179, 2.3.1.41). Catalysed by 3-oxoacyl-[acyl-carrier-protein] synthase I: fabB; 3-oxoacyl-[acyl-carrier-protein] synthase II: fabF, HWV54_06775, HWV54_06780.

Other genes on the map
HWV54_05515: F0F1 ATP synthase subunit A [K02108]
HWV54_05525: F0F1 ATP synthase subunit B [K02109]
HWV54_05530: F0F1 ATP synthase subunit B [K02109]
HWV54_05520: F0F1 ATP synthase subunit C [K02110]
HWV54_03345: F0F1 ATP synthase subunit alpha [K02111; EC 7.1.2.2, 7.2.2.1]
atpD (HWV54_03335): F0F1 ATP synthase subunit beta [K02112; EC 7.1.2.2, 7.2.2.1]
atpH (HWV54_03350): ATP synthase F1 subunit delta [K02113]
HWV54_03330: F0F1 ATP synthase subunit epsilon [K02114]
HWV54_03340: F0F1 ATP synthase subunit gamma [K02115]
HWV54_04515: cytochrome (ubi)quinol oxidase subunit III [K02299]
HWV54_00465: penicillin-binding protein 1A [K05366; EC 2.4.99.28, 3.4.16.4]
HWV54_05805: PBP1A family penicillin-binding protein [K05366; EC 2.4.99.28, 3.4.16.4]
HWV54_00580: D-alanyl-D-alanine carboxypeptidase [K07258; EC 3.4.16.4]
HWV54_05055: c-type cytochrome [K08738]

Name of this pathway: Metabolic pathways - Bartonella alsatica
KEGG pathway bals01100

Modules complete in this genome
Shikimate pathway, phosphoenolpyruvate + erythrose-4P => chorismate (M00022)
Ornithine biosynthesis, glutamate => ornithine (M00028)
De novo purine biosynthesis, PRPP + glutamine => IMP (M00048)
Adenine ribonucleotide biosynthesis, IMP => ADP,ATP (M00049)
Guanine ribonucleotide biosynthesis, IMP => GDP,GTP (M00050)
Pyrimidine ribonucleotide biosynthesis, UMP => UDP/UTP,CDP/CTP (M00052)
Deoxyribonucleotide biosynthesis, ADP/GDP/CDP/UDP => dATP/dGTP/dCTP/dUTP (M00053)
C1-unit interconversion, prokaryotes (M00140)
NADH:quinone oxidoreductase, prokaryotes (M00144)
Succinate dehydrogenase, prokaryotes (M00149)
Citrate cycle, first carbon oxidation, oxaloacetate => 2-oxoglutarate (M00010)
Citrate cycle, second carbon oxidation, 2-oxoglutarate => oxaloacetate (M00011)
Glycolysis, core module involving three-carbon compounds (M00002)
PRPP biosynthesis, ribose-5P => PRPP (M00005)
Glutathione biosynthesis, glutamate => glutathione (M00118)
Pentose phosphate pathway, non-oxidative phase, fructose-6P => ribose-5P (M00007)
Citrate cycle (TCA cycle, Krebs cycle) (M00009)
Proline biosynthesis, glutamate => proline (M00015)
Lysine biosynthesis, succinyl-DAP pathway, aspartate => lysine (M00016)
Threonine biosynthesis, aspartate => homoserine => threonine (M00018)
Coenzyme A biosynthesis, pantothenate => CoA (M00120)
Glycine cleavage system (M00621)
F-type ATPase, prokaryotes and chloroplasts (M00157)
Fatty acid biosynthesis, initiation (M00082)
Fatty acid biosynthesis, elongation (M00083)
Pyruvate oxidation, pyruvate => acetyl-CoA (M00307)
Phosphatidylethanolamine (PE) biosynthesis, PA => PS => PE (M00093)
CAM (Crassulacean acid metabolism), light (M00169)
Lipoic acid biosynthesis, plants and bacteria, octanoyl-ACP => dihydrolipoyl-E2/H (M00881)
Pyrimidine deoxyribonucleotide biosynthesis, UDP => dTTP (M00938)
UDP-GlcNAc biosynthesis, prokaryotes, Fru-6P => UDP-GlcNAc (M00909)
UDP-MurNAc biosynthesis, Fru-6P => UDP-MurNAc (M00995)
